di-trans,poly-cis-undecaprenyl phosphate biosynthesis in an organism or community that the file does not name
Subsystem of 2775506928_genes (wtscott31/megasphaera-mjr8396c-gem), a genome-scale metabolic model of an organism or community that the file does not name. It holds 10 reactions and 2 genes.

1. (2E,6E)-farnesyl-diphosphate:isopentenyl-diphosphate cistransferase (adding 8 isopentenyl units) (rxn04308_c0), EC 2.5.1.31
   7 Isopentenyldiphosphate + trans,trans,cis-Geranylgeranyl diphosphate -> 7 PPi + 7 H+ + Bactoprenyl diphosphate  (cytosol)
   Genes: 2776383124

2. Undecaprenyl-diphosphate phosphohydrolase (rxn03901_c0), EC 3.6.1.27
   H2O + Bactoprenyl diphosphate -> Phosphate + 2 H+ + Undecaprenylphosphate  (cytosol)
   Genes: 2776381564

3. Undecaprenyl diphosphate synthase (rxn09345_c0), EC 2.5.1.31
   8 Isopentenyldiphosphate + Farnesyldiphosphate -> 8 PPi + 8 H+ + Bactoprenyl diphosphate  (cytosol)
   Genes: 2776383124

4. trans,trans,cis-geranylgeranyl-diphosphate:isopentenyl-diphosphate (rxn33834_c0), EC 2.5.1.31
   H+ + Isopentenyldiphosphate + trans,trans,cis-Geranylgeranyl diphosphate -> PPi + ditrans,dicis-Pentaprenyl diphosphate  (cytosol)
   Genes: 2776383124

5. ditrans,dicis-pentaprenyl-diphosphate:isopentenyl-diphosphate (rxn33576_c0), EC 2.5.1.31
   Isopentenyldiphosphate + ditrans,dicis-Pentaprenyl diphosphate -> PPi + H+ + ditrans,tricis-Hexaprenyl diphosphate  (cytosol)
   Genes: 2776383124

6. ditrans,tricis-hexaprenyl-diphosphate:isopentenyl-diphosphate (rxn33320_c0), EC 2.5.1.31
   Isopentenyldiphosphate + ditrans,tricis-Hexaprenyl diphosphate -> PPi + H+ + ditrans,tetracis-Heptaprenyl diphosphate  (cytosol)
   Genes: 2776383124

7. ditrans,tetracis-heptaprenyl-diphosphate:isopentenyl-diphosphate (rxn33047_c0), EC 2.5.1.31
   Isopentenyldiphosphate + ditrans,tetracis-Heptaprenyl diphosphate -> PPi + H+ + ditrans,pentacis-Octaprenyl diphosphate  (cytosol)
   Genes: 2776383124

8. ditrans,pentacis-octaprenyl-diphosphate:isopentenyl-diphosphate (rxn32808_c0), EC 2.5.1.31
   Isopentenyldiphosphate + ditrans,pentacis-Octaprenyl diphosphate -> PPi + H+ + ditrans,hexacis-Nonaprenyl diphosphate  (cytosol)
   Genes: 2776383124

9. ditrans,hexacis-nonaprenyl-diphosphate:isopentenyl-diphosphate (rxn32623_c0), EC 2.5.1.31
   Isopentenyldiphosphate + ditrans,hexacis-Nonaprenyl diphosphate -> PPi + 3 H+ + all trans Decaprenyl diphosphate  (cytosol)
   Genes: 2776383124

10. Di-trans-poly-cis-decaprenylcistransferase (rxn33674_c0), EC 2.5.1.31
   Isopentenyldiphosphate + all trans Decaprenyl diphosphate -> PPi + H+ + Bactoprenyl diphosphate  (cytosol)
   Genes: 2776383124